Porphyrin and chlorophyll metabolism in an organism that the file does not name
Subsystem of eciSM966 (ecModels, model), a genome-scale metabolic model of an organism that the file does not name. It holds 23 reactions and 15 genes.

- apocytochrome c + ferroheme b => pmet_r_1024 in the cytoplasm. Cytochrome c apocytochrome-c-lyase (arm), encoded by CYC3 [KLMA_80238] or CYT2 [KLMA_60164].
- 4.1459e-08 prot_W0TK60 + pmet_r_1024 => cytochrome c in the cytoplasm. Cytochrome c apocytochrome-c-lyase (No1), encoded by CYC3 [KLMA_80238].
- pmet_r_1024 + 4.1459e-08 prot_W0TDN5 => cytochrome c in the cytoplasm. Cytochrome c apocytochrome-c-lyase (No2), encoded by CYT2 [KLMA_60164].
- farnesyl diphosphate + ferroheme b + 2 H+ + H2O + 8.4175e-05 prot_W0T9N5 => diphosphate + heme o in the cytoplasm. protoheme IX farnesyltransferase (No1), encoded by COX10 [KLMA_30468].
- H2O + heme o => 4 H+ + heme a in the cytoplasm. heme o[c]<=>heme a[c], encoded by COX15 [KLMA_20033].
- 4 H+ + heme a => H2O + heme o in the cytoplasm. heme o[c]<=>heme a[c] (reversible), encoded by COX15 [KLMA_20033].
- 2 5-aminolevulinate [mitochondrion] + 1.7253e-05 prot_W0T6R3 [cytoplasm] => 2 H+ [mitochondrion] + 2 H2O [mitochondrion] + porphobilinogen [mitochondrion]. 5-aminolevulinate hydro-lyase (adding 5-aminolevulinate and cyclizing; porphobilinogen-forming) (No1), encoded by HEM2 [KLMA_20290].
- 4 H+ [mitochondrion] + H2O [mitochondrion] + 4 porphobilinogen [mitochondrion] + 0.0044444 prot_W0TAL0 [cytoplasm] => 4 ammonium [mitochondrion] + preuroporphyrinogen [mitochondrion]. porphobilinogen:(4-[2-carboxyethyl]-3-[carboxymethyl]pyrrol-2-yl)methyltransferase (hydrolysing); (No1), encoded by HEM3 [KLMA_30526].
- preuroporphyrinogen [mitochondrion] + 3.1211e-07 prot_W0T4H7 [cytoplasm] => H2O [mitochondrion] + uroporphyrinogen III [mitochondrion]. Hydroxymethylbilane hydro-lyase(cyclizing) (No1), encoded by HEM4 [KLMA_10316].
- 2 S-adenosyl-L-methionine [mitochondrion] + uroporphyrinogen III [mitochondrion] + 7.3099e-06 prot_W0T805 [cytoplasm] => 2 H+ [mitochondrion] + precorrin-2 [mitochondrion] + 2 S-adenosyl-L-homocysteine [mitochondrion]. S-adenosyl-L-methionine:uroporphyrin-III C-methyltransferase (No1), encoded by MET1 [KLMA_30250].
- NAD [mitochondrion] + precorrin-2 [mitochondrion] + 1.2022e-05 prot_W0T3A2 [cytoplasm] => H+ [mitochondrion] + NADH [mitochondrion] + sirohydrochlorin [mitochondrion]. S-Adenosyl-L-methionine:uroporphyrin-III C-methyltransferase (No1), encoded by MET8 [KLMA_10243].
- iron [mitochondrion] + sirohydrochlorin [mitochondrion] + 1.2022e-05 prot_W0T3A2 [cytoplasm] => 2 H+ [mitochondrion] + siroheme [mitochondrion]. S-Adenosyl-L-methionine:uroporphyrin-III C-methyltransferase (reversible) (No1), encoded by MET8 [KLMA_10243].
- 2 H+ [mitochondrion] + siroheme [mitochondrion] + 1.2022e-05 prot_W0T3A2 [cytoplasm] => iron [mitochondrion] + sirohydrochlorin [mitochondrion]. S-Adenosyl-L-methionine:uroporphyrin-III C-methyltransferase (No1), encoded by MET8 [KLMA_10243].
- iron [mitochondrion] + protoporphyrin [mitochondrion] + 0.00092593 prot_W0T997 [cytoplasm] => ferroheme b [mitochondrion] + 2 H+ [mitochondrion]. protoheme ferro-lyase (protoporphyrin-forming) (No1), encoded by HEM15 [KLMA_40178].
- apocytochrome c [mitochondrion] + ferroheme b [mitochondrion] + 4.1459e-08 prot_W0TK60 [cytoplasm] => cytochrome c [mitochondrion]. Cytochrome c apocytochrome-c-lyase (No1), encoded by CYC3 [KLMA_80238].
- 4 H+ [mitochondrion] + uroporphyrinogen III [mitochondrion] + 0.00087627 prot_W0T965 [cytoplasm] => 4 CO2 [mitochondrion] + coproporphyrinogen III [mitochondrion]. Uroporphyrinogen-III carboxy-lyase (No1), encoded by HEM12 [KLMA_20181].
- coproporphyrinogen III [mitochondrion] + 2 H+ [mitochondrion] + oxygen [mitochondrion] + 0.01634 prot_W0TDD9 [cytoplasm] => 2 CO2 [mitochondrion] + 2 H2O [mitochondrion] + protoporphyrinogen [mitochondrion]. Coproporphyrinogen:oxygen oxidoreductase(decarboxylating) (No1), encoded by HEM13 [KLMA_40115].
- 3 oxygen [mitochondrion] + protoporphyrinogen [mitochondrion] + 4.6296e-05 prot_W0TH65 [cytoplasm] => 3 hydrogen peroxide [mitochondrion] + protoporphyrin [mitochondrion]. protoporphyrinogen-IX:oxygen oxidoreductase (No1), encoded by HEM14 [KLMA_70313].
- H2O [mitochondrion] + uroporphyrinogen III [mitochondrion] + 3.1211e-07 prot_W0T4H7 [cytoplasm] => preuroporphyrinogen [mitochondrion]. Hydroxymethylbilane hydro-lyase(cyclizing) (reversible) (No1), encoded by HEM4 [KLMA_10316].
- coproporphyrinogen III + 2 H+ + oxygen + 0.01634 prot_W0TDD9 => 2 CO2 + 2 H2O + protoporphyrinogen in the cytoplasm. Coproporphyrinogen:oxygen oxidoreductase(decarboxylating) (No1), encoded by HEM13 [KLMA_40115].
- ATP + L-glutamate + tRNA(Glu), mitochondrial => pmet_r_1037 in the mitochondrion. L-glutamate:tRNA(Glu) ligase (AMP-forming) (arm), encoded by GUS1 [KLMA_30709] or MSE1 [KLMA_20351].
- pmet_r_1037 [mitochondrion] + 0.00019984 prot_W0TD23 [cytoplasm] => AMP [mitochondrion] + diphosphate [mitochondrion] + Glu-tRNA(Glu) [mitochondrion]. L-glutamate:tRNA(Glu) ligase (AMP-forming) (No1), encoded by GUS1 [KLMA_30709].
- pmet_r_1037 [mitochondrion] + 0.00019984 prot_W0T9R1 [cytoplasm] => AMP [mitochondrion] + diphosphate [mitochondrion] + Glu-tRNA(Glu) [mitochondrion]. L-glutamate:tRNA(Glu) ligase (AMP-forming) (No2), encoded by MSE1 [KLMA_20351].